One subsystem of 160490.10 (emmamglass/PATHGENN), a genome-scale metabolic model of Streptococcus pyogenes M1 GAS: 10 reactions and 9 genes.
The model file names no subsystems; reactions are grouped by the subsystem or pathway that their identifiers have in BiGG, VMH, KEGG or MetaCyc, so a group may be only a fragment of its pathway.
The model names genes by KEGG entries, such as spy:SPy_0839. These are probably homologs, not this organism's own genes.

- Glycerophosphoethanolamine + H2O => Glycerol-3-phosphate + Aminoethanol + H+ in the cytosol. Glycerophosphodiester phosphodiesterase (Glycerophosphoethanolamine) (EC 3.1.4.2, 3.1.4.46), encoded by spy:SPy_0839.
- CDP-diacylglycerol + Glycerol-3-phosphate <=> CMP + H+ + Phosphatidylglycerophosphate in the cytosol. CDPdiacylglycerol:sn-glycerol-3-phosphate 3-phosphatidyltransferase (EC 2.7.8.5), encoded by spy:SPy_2196.
- Phosphatidylglycerophosphate + H2O <=> Phosphatidylglycerol + Phosphate in the cytosol. Phosphatidylglycerophosphate phosphohydrolase (EC 3.1.3.27), encoded by spya:A20_1608c or bpu:BPUM_2891.
- 2 Phosphatidylglycerol <=> Cardiolipin + Glycerol in the cytosol. cardiolipin synthase (EC 2.7.8.-), encoded by spy:SPy_1212.
- NAD + Glycerol-3-phosphate <=> NADH + H+ + Glycerone-phosphate in the cytosol. 1.1.1.8-RXN (EC 1.1.1.94), encoded by spy:SPy_0226.
- NADP + Glycerol-3-phosphate <=> NADPH + H+ + Glycerone-phosphate in the cytosol. Glycerol-3-Phosphate Dehydrogenase (Nad(P)+)-(Nadp) (EC 1.1.1.94), encoded by spy:SPy_0226.
- O2 + Glycerol-3-phosphate => H2O2 + Glycerone-phosphate in the cytosol. Glycerol-3-Phosphate Oxidase (EC 1.1.3.21), encoded by spy:SPy_1683.
- Glycerophosphocholine + H2O => Choline + H+ + Glycerol-3-phosphate in the cytosol. Sn-Glycero-3-Phosphocholine Glycerophosphohydrolase (EC 3.1.4.2, 3.1.4.46), encoded by spy:SPy_0839.
- ps_BS + H+ <=> Phosphatidylethanolamine + CO2 in the cytosol. Phsophatidyl-L-serine carboxy-lyase (EC 4.1.1.65), encoded by lbj:LBJ_1632.
- CTP + 1,2-diacyl-sn-glycerol 3-phosphate <=> PPi + CDP-diacylglycerol in the cytosol. CTP:phosphatidate cytidyltransferase (EC 2.7.7.41), encoded by spy:SPy_1964.

Subsystem: Glycerophospholipid metabolism